homocysteine and cysteine interconversion in an organism or community that the file does not name
Subsystem of filtered-Reactions.tbl (DriesClose/Validation-PaRMMoSaHN), a genome-scale metabolic model of an organism or community that the file does not name. It holds 20 reactions and 3 genes.

1. L-Cystine L-Cysteine-lyase (deaminating), EC 4.4.1.1, 4.2.1.15
   H2O + L-Cystine <=> Pyruvate + NH3 + Thiocysteine  (cytosol)
   Genes: KDHFCO_00490 or KDHFCO_09215 or KDHFCO_11355

2. Selenomethionine methanethiol-lyase (deaminating), EC 4.4.1.1, 4.2.1.15
   H2O + Selenomethionine <=> NH3 + 2-Oxobutyrate + Methaneselenol  (cytosol)
   Genes: KDHFCO_00490 or KDHFCO_09215 or KDHFCO_11355

3. Selenocystathionine Lysteine-lyase (deaminating), EC 4.4.1.1, 4.2.1.15
   H2O + Selenocystathionine <=> NH3 + 2-Oxobutyrate + Selenocysteine  (cytosol)
   Genes: KDHFCO_00490 or KDHFCO_09215 or KDHFCO_11355

4. O-Acetylhomoserine succinate-lyase (adding cysteine), EC 2.5.1.48
   Selenocysteine + O-Acetylhomoserine <=> H+ + Acetate + Selenocystathionine  (cytosol)
   Genes: KDHFCO_00490 or KDHFCO_09215 or KDHFCO_11355

5. O-Acetyl-L-homoserine succinate-lyase (adding cysteine), EC 2.5.1.48
   O-Acetyl-L-homoserine + L-Cysteine <=> H+ + Acetate + Cystathionine  (cytosol)
   Genes: KDHFCO_00490 or KDHFCO_09215 or KDHFCO_11355

6. L-cystathionine cysteine-lyase (deaminating; 2-oxobutanoate-forming), EC 4.4.1.1, 4.2.1.15
   H2O + Cystathionine => NH3 + 2-Oxobutyrate + L-Cysteine  (cytosol)
   Genes: KDHFCO_00490 or KDHFCO_09215 or KDHFCO_11355

7. L-Cysteine hydrogen-sulfide-lyase (deaminating; pyruvate-forming), EC 4.4.1.1, 4.2.1.15
   H2O + L-Cysteine => H+ + Pyruvate + NH3 + H2S  (cytosol)
   Genes: KDHFCO_00490 or KDHFCO_09215 or KDHFCO_11355

8. O4-succinyl-L-homoserine:hydrogen sulfide S-(3-amino-3-carboxypropyl)transferase, EC 2.5.1.48
   H2S + O-Succinyl-L-homoserine <=> Homocysteine + Succinate  (cytosol)
   Genes: KDHFCO_00490 or KDHFCO_09215 or KDHFCO_11355

9. O-Succinyl-L-homoserine succinate-lyase (adding cysteine), EC 2.5.1.48
   H+ + Cystathionine + Succinate <=> L-Cysteine + O-Succinyl-L-homoserine  (cytosol)
   Genes: KDHFCO_00490 or KDHFCO_09215 or KDHFCO_11355

10. O-Succinyl-L-homoserine succinate-lyase (adding cysteine), EC 2.5.1.48
   L-Cysteine + O-Succinyl-L-homoserine <=> H+ + Succinate + (2R)-2-azaniumyl-4-{[(2R)-2-azaniumyl-2-carboxylatoethyl]sulfanyl}butanoate  (cytosol)
   Genes: KDHFCO_00490 or KDHFCO_09215 or KDHFCO_11355

11. O4-succinyl-L-homoserine:L-selenocysteine Se-(3-amino-3-carboxypropyl)transferase, EC 2.5.1.48
   Selenocysteine + O-Succinylhomoserine <=> H+ + Succinate + Selenocystathionine  (cytosol)
   Genes: KDHFCO_00490 or KDHFCO_09215 or KDHFCO_11355

12. Selenocystathionine L-homocysteine-lyase (deaminating), EC 4.4.1.13, 4.4.1.6, 4.4.1.8
   H2O + Selenocystathionine => Pyruvate + NH3 + Selenohomocysteine  (cytosol)
   Genes: KDHFCO_00490 or KDHFCO_09215

13. O-phosphorylhomoserine:selenocysteine Se-(3-amino-3-carboxypropyl)transferase, EC 2.5.1.48
   Selenocysteine + O-Phosphorylhomoserine <=> Phosphate + H+ + Selenocystathionine  (cytosol)
   Genes: KDHFCO_00490 or KDHFCO_09215 or KDHFCO_11355

14. L-cystathionine L-homocysteine-lyase (deaminating; pyruvate-forming), EC 4.4.1.13, 4.4.1.6, 4.4.1.8
   H2O + (2R)-2-azaniumyl-4-{[(2R)-2-azaniumyl-2-carboxylatoethyl]sulfanyl}butanoate => Pyruvate + NH3 + Homocysteine  (cytosol)
   Genes: KDHFCO_00490 or KDHFCO_09215

15. O-succinylhomoserine lyase (methanethiol), EC 2.5.1.48
   MTTL + O-Succinyl-L-homoserine => H+ + L-Methionine + Succinate  (cytosol)
   Genes: KDHFCO_00490 or KDHFCO_09215 or KDHFCO_11355

16. Cystathionine L-homocysteine-lyase (deaminating), EC 4.4.1.13, 4.4.1.6, 4.4.1.8
   H2O + Cystathionine => Pyruvate + NH3 + Homocysteine  (cytosol)
   Genes: KDHFCO_00490 or KDHFCO_09215

17. O-phosphorylhomoserine:selenocysteine Se-(3-amino-3-carboxypropyl)transferase, EC 2.5.1.48
   O-Phospho-L-homoserine + Selenocysteine => Phosphate + Selenocystathionine  (cytosol)
   Genes: KDHFCO_00490 or KDHFCO_09215 or KDHFCO_11355

18. S-Alkyl-L-cysteine alkylthiol-lyase (deaminating), EC 4.4.1.13, 4.4.1.6, 4.4.1.8
   H2O + H+ + S-Alkyl-L-cysteine => Pyruvate + NH3 + Alkyl thiol  (cytosol)
   Genes: KDHFCO_00490 or KDHFCO_09215

19. RS-CH2-CH(NH3+)COO- thiol-lyase (deaminating), EC 4.4.1.13, 4.4.1.6, 4.4.1.8
   H2O + H+ + S-Aryl-L-cysteine => Pyruvate + NH3 + RSH  (cytosol)
   Genes: KDHFCO_00490 or KDHFCO_09215

20. 2-Aminobut-2-enoate aminohydrolase (spontaneous), EC 4.4.1.1, 4.2.1.15
   H2O + 2-Aminobut-2-enoate => NH3 + 2-Oxobutyrate  (cytosol)
   Genes: KDHFCO_00490 or KDHFCO_09215 or KDHFCO_11355